# Nonribosomal peptide structures - Bordetella bronchiseptica MO149
KEGG pathway bbm01054
Organism: Bordetella bronchiseptica MO149 (Prokaryotes > Bacteria > Betaproteobacteria > Bordetella)
Genes are placed on KEGG's reference pathway by orthology. The organism may not use every step.
Class: Metabolism > Metabolism of terpenoids and polyketides

Genes:
BN115_4227: putative aspartate/glutamate racemase [K01779; EC 5.1.1.13]
BN115_2240: putative aspartate racemase [K01779; EC 5.1.1.13]
